Cardiolipin Biosynthesis CL(16:0/18:0/18:0/18:2(9Z,12Z)) (SMP0068567, PW069580)

Organism: Mus musculus
Category: Metabolic
Propagated by homology from PW027995

Description:
Cardiolipin (CL) is an important component of the inner mitochondrial membrane where it constitutes about 20% of the total lipid composition. It is essential for the optimal function of numerous enzymes that are involved in mitochondrial energy metabolism (Wikipedia). Cardiolipin biosynthesis occurs mainly in the mitochondria, but there also exists an alternative synthesis route for CDP-diacylglycerol that takes place in the endoplasmic reticulum. This second route may supplement this pathway. All membrane-localized enzymes are coloured dark green in the image. First, dihydroxyacetone phosphate (or glycerone phosphate) from glycolysis is used by the cytosolic enzyme glycerol-3-phosphate dehydrogenase [NAD(+)] to synthesize sn-glycerol 3-phosphate. Second, the mitochondrial outer membrane enzyme glycerol-3-phosphate acyltransferase esterifies an acyl-group to the sn-1 position of sn-glycerol 3-phosphate to form 1-acyl-sn-glycerol 3-phosphate (lysophosphatidic acid or LPA). Third, the enzyme 1-acyl-sn-glycerol-3-phosphate acyltransferase converts LPA into phosphatidic acid (PA or 1,2-diacyl-sn-glycerol 3-phosphate) by esterifying an acyl-group to the sn-2 position of the glycerol backbone. PA is then transferred to the inner mitochondrial membrane to continue cardiolipin synthesis. Fourth, magnesium-dependent phosphatidate cytidylyltransferase catalyzes the conversion of PA into CDP-diacylglycerol. Fifth, CDP-diacylglycerol--glycerol-3-phosphate 3-phosphatidyltransferase synthesizes phosphatidylglycerophosphate (PGP). Sixth, phosphatidylglycerophosphatase and protein-tyrosine phosphatase dephosphorylates PGP to form phosphatidylglycerol (PG). Last, cardiolipin synthase catalyzes the synthesis of cardiolipin by transferring a phosphatidyl group from a second CDP-diacylglycerol to PG. It requires a divalent metal cation cofactor.

Steps:
1. NADH + Dihydroxyacetone phosphate + Hydrogen Ion => NAD + Glycerol 3-phosphate; enzyme: Glycerol-3-phosphate dehydrogenase [NAD(+)], cytoplasmic (Gpd1)
2. Palmityl-CoA + Glycerol 3-phosphate => Coenzyme A + LPA(16:0/0:0); enzyme: Glycerol-3-phosphate acyltransferase 1, mitochondrial (Gpam)
3. Stearoyl-CoA + LPA(16:0/0:0) => Coenzyme A + PA(16:0/18:0); enzyme: 1-acyl-sn-glycerol-3-phosphate acyltransferase epsilon (Agpat5)
4. Transport: PA(16:0/18:0) [Mitochondrial Outer Membrane] => PA(16:0/18:0) [Mitochondrial Inner Membrane]
5. Cytidine triphosphate + PA(16:0/18:0) => CDP-DG(16:0/18:0) + Pyrophosphate; enzyme: Phosphatidate cytidylyltransferase 2 (Cds2); EC 2.7.7.41
6. CDP-DG(16:0/18:0) + Glycerol 3-phosphate => Cytidine monophosphate + PGP(16:0/18:0); enzyme: CDP-diacylglycerol--glycerol-3-phosphate 3-phosphatidyltransferase, mitochondrial (Pgs1); EC 2.7.8.5
7. Water + PGP(16:0/18:0) => PG(16:0/18:0) + Phosphate; enzyme: Phosphatidylglycerophosphatase and protein-tyrosine phosphatase 1 (Ptpmt1)
8. CDP-DG(18:0/18:2(9Z,12Z)) + PG(16:0/18:0) => Cytidine monophosphate + CL(16:0/18:0/18:0/18:2(9Z,12Z)); enzyme: Cardiolipin synthase (CMP-forming) (Crls1)

Linked pathways:
Glycolysis via Dihydroxyacetone phosphate

Proteins:
Glycerol-3-phosphate acyltransferase 1, mitochondrial (Gpam, Q61586); Phosphatidylglycerophosphatase and protein-tyrosine phosphatase 1 (Ptpmt1, Q66GT5); CDP-diacylglycerol--glycerol-3-phosphate 3-phosphatidyltransferase, mitochondrial (Pgs1, Q8BHF7); Phosphatidate cytidylyltransferase 2 (Cds2, Q99L43); 1-acyl-sn-glycerol-3-phosphate acyltransferase epsilon (Agpat5, Q9D1E8); Cardiolipin synthase (CMP-forming) (Crls1, Q80ZM8); Glycerol-3-phosphate dehydrogenase [NAD(+)], cytoplasmic (Gpd1, P13707)

Metabolites:
CDP-DG(16:0/18:0); CDP-DG(18:0/18:2(9Z,12Z)); CL(16:0/18:0/18:0/18:2(9Z,12Z)); Coenzyme A; Cytidine monophosphate; Cytidine triphosphate; Dihydroxyacetone phosphate; Glycerol 3-phosphate; Hydrogen Ion; LPA(16:0/0:0); NAD; NADH; PA(16:0/18:0); PG(16:0/18:0); PGP(16:0/18:0); Palmityl-CoA; Phosphate; Pyrophosphate; Stearoyl-CoA; Water

References:
PMID 22409430